Lactobacillus agilis strain Marseille (Tjmoutinho/Lactobacillus): Thiamine metabolism
Organism: Ligilactobacillus agilis
4 reactions and 4 genes.
The model file names no subsystems; reactions are grouped by the subsystem or pathway that their identifiers have in BiGG, VMH, KEGG or MetaCyc, so a group may be only a fragment of its pathway.

1. ATP:thiamine diphosphotransferase (rxn00440_c), EC 2.7.6.2
   ATP + Thiamin <-> AMP + TPP + H+  (cytosol)
   Genes: 1601_._5_._peg_._592

2. ATP:thiamin-phosphate phosphotransferase (rxn00438_c), EC 2.7.4.16
   ATP + H+ + Thiamine phosphate <-> ADP + TPP  (cytosol)
   Genes: 1601_._5_._peg_._1839

3. Thiamin hydrolase (rxn01537_c), EC 3.5.99.2
   H2O + Thiamin -> H+ + Toxopyrimidine + 4-Methyl-5--2-hydroxyethyl-thiazole  (cytosol)
   Genes: 1601_._5_._peg_._237

4. 1-Deoxy-D-xylulose-5-phosphate pyruvate-lyase (carboxylating) (rxn03909_c), EC 2.2.1.7
   Pyruvate + H+ + Glyceraldehyde3-phosphate -> CO2 + 1-deoxy-D-xylulose5-phosphate  (cytosol)
   Genes: 1601_._5_._peg_._1789